Histidine metabolism in Escherichia coli O104:H4 str. 2011C-3493
Subsystem of KBase model GCF_000299455.1, a genome-scale metabolic model of Escherichia coli O104:H4 str. 2011C-3493. It holds 10 reactions and 8 genes.
The model file names no subsystems; reactions are grouped by the subsystem or pathway that their identifiers have in BiGG, VMH, KEGG or MetaCyc, so a group may be only a fragment of its pathway.

1. 5-Amino-2-oxopentanoate:2-oxoglutarate aminotransferase (rxn02320_c0), EC 2.6.1.9
   2-Oxoglutarate + L-histidinol-phosphate <=> L-Glutamate + imidazole acetol-phosphate  (cytosol)
   Genes: O3K_09310

2. 1-(5-phospho-D-ribosyl)-ATP:diphosphate phospho-alpha-D-ribosyl-transferase (rxn00789_c0), EC 2.4.2.17
   ATP + PRPP => PPi + H+ + Phosphoribosyl-ATP  (cytosol)
   Genes: O3K_09320

3. Phosphoribosyl-ATP pyrophosphohydrolase (rxn02834_c0), EC 3.6.1.31
   H2O + Phosphoribosyl-ATP => PPi + 2 H+ + Phosphoribosyl-AMP  (cytosol)
   Genes: O3K_09285

4. 1-(5-phospho-D-ribosyl)-AMP 1,6-hydrolase (rxn02835_c0), EC 3.5.4.19
   H2O + Phosphoribosyl-AMP <=> phosphoribosylformiminoaicar-phosphate  (cytosol)
   Genes: O3K_09285

5. N-(5'-Phospho-D-ribosylformimino)-5-amino-1- (5''-phospho-D-ribosyl)-4-imidazolecarboxamide ketol-isomerase (rxn03175_c0), EC 5.3.1.16
   H+ + phosphoribosylformiminoaicar-phosphate <=> phosphoribulosylformimino-AICAR-phosphate  (cytosol)
   Genes: O3K_09295

6. Imidazole-glycerol-3-phosphate synthase (rxn03135_c0), EC 2.4.2.-, 4.1.3.-, 4.3.2.10
   L-Glutamine + phosphoribulosylformimino-AICAR-phosphate => L-Glutamate + 2 H+ + D-erythro-imidazol-glycerol-phosphate + AICAR  (cytosol)
   Genes: O3K_09300 and O3K_09290

7. D-erythro-1-(Imidazol-4-yl)glycerol 3-phosphate hydro-lyase (rxn02473_c0), EC 4.2.1.19
   D-erythro-imidazol-glycerol-phosphate => H2O + imidazole acetol-phosphate  (cytosol)
   Genes: O3K_09305

8. L-Histidinol-phosphate phosphohydrolase (rxn02160_c0), EC 3.1.3.15
   H2O + L-histidinol-phosphate => Phosphate + L-Histidinol  (cytosol)
   Genes: O3K_09305

9. L-Histidinol:NAD+ oxidoreductase (rxn02159_c0), EC 1.1.1.23
   NAD + L-Histidinol <=> NADH + H+ + L-Histidinal  (cytosol)
   Genes: O3K_09315

10. L-Histidinal:NAD+ oxidoreductase (rxn00863_c0), EC 1.1.1.23
   H2O + NAD + L-Histidinal => NADH + 2 H+ + L-Histidine  (cytosol)
   Genes: O3K_09315

Genes: O3K_09310, O3K_09320, O3K_09305, O3K_09315, O3K_09285, O3K_09295, O3K_09300, O3K_09290